SRR9206447.asm1 (Gibbons-Lab/2021_microbiome_course_data): NAD Metabolism
Organism: an organism or community that the file does not name
5 reactions and 3 genes.
The model file names no subsystems; reactions are grouped by the subsystem or pathway that their identifiers have in BiGG, VMH, KEGG or MetaCyc, so a group may be only a fragment of its pathway.

reaction | equation | compartment | EC | gene rule | PMID
Nicotinate-mononucleotide adenylyltransferase | ATP + Deamino-NAD+ + L-Glutamine + H2O → AMP + L-Glutamate + H+ + NAD+ + Diphosphate | cytosol | 6.3.5.1 | k141_86_59 | -
Nicotinamide ribonucleotide phosphohydrolase | H2O + NMN → Phosphate + N Ribosylnicotinamide | cytosol | 3.1.3.-, 3.1.3.5 | k141_72_25 | -
Purine nucleoside phosphorylase | Phosphate + N Ribosylnicotinamide ⇌ H+ + Nicotinamide + Alpha-D-Ribose 1-phosphate | cytosol | 2.4.2.1 | k141_93_10 | -
Nucleotide phosphatase | H+ + Nicotinate + Alpha-D-Ribose 1-phosphate → Nicotinate D-ribonucleoside + Phosphate | cytosol | 2.4.2.1 | k141_93_10 | -
5'-nucleotidase | H2O + Nicotinate D-ribonucleotide → Nicotinate D-ribonucleoside + Phosphate | cytosol | 3.1.3.-, 3.1.3.5 | k141_72_25 | -

Genes: k141_86_59, k141_72_25, k141_93_10